One subsystem of Path2Models BMID000000142473, a genome-scale metabolic model of Amycolatopsis mediterranei S699: 7 reactions and 36 genes.
The model assigns no subsystems; reactions are grouped by the KEGG pathway of their KEGG reaction, so a group may be only a fragment of its pathway. Arrows are two-way because the pipeline did not curate directions.

1. (S)-3-Hydroxybutanoyl-CoA:NAD+ oxidoreductase, EC 1.1.1.157, 1.1.1.211, 1.1.1.35
   H(+) + NADH(2-) + acetoacetyl-CoA(4-) <=> (S)-3-hydroxybutanoyl-CoA(4-) + NAD(+)  (intracellular)
   Genes: AMES_7775 or AMES_4012 or AMES_4706 or AMES_7170 or AMES_7628 or AMES_8802 or AMES_8889
   KEGG R01975

2. (S)-3-Hydroxybutanoyl-CoA hydro-lyase, EC 4.2.1.-, 4.2.1.116, 4.2.1.17, 4.2.1.55
   H2O + crotonoyl-CoA(4-) <=> (S)-3-hydroxybutanoyl-CoA(4-)  (intracellular)
   Genes: AMES_0540 or AMES_1603 or AMES_2454 or AMES_2530 or AMES_3338 or AMES_3347 or AMES_3811 or AMES_3818 or AMES_4938 or AMES_6276 or AMES_7060 or AMES_7090 or AMES_7775 or AMES_3817
   KEGG R03026

3. Butanoyl-CoA:(acceptor) 2,3-oxidoreductase, EC 1.3.1.44, 1.3.8.1, 1.3.99.2
   H(+) + NADH(2-) + crotonoyl-CoA(4-) <=> butanoyl-CoA + NAD(+)  (intracellular)
   Genes: AMES_7958
   KEGG R01171

4. Acetyl-CoA:acetyl-CoA C-acetyltransferase, EC 2.3.1.16, 2.3.1.9
   CoA + acetoacetyl-CoA(4-) <=> 2 acetyl-CoA(4-)  (intracellular)
   Genes: AMES_1568 or AMES_2522 or AMES_2527 or AMES_3343 or AMES_3791 or AMES_6848 or AMES_7091 or AMES_7776 or AMES_7986 or AMES_9097
   KEGG R00238

5. Glutaryl-CoA:(acceptor) 2,3-oxidoreductase (decarboxylating), EC 1.3.8.6, 1.3.99.7
   CO(2) + crotonoyl-CoA(4-) + a reduced electron-transfer flavoprotein <=> Electron-transferring flavoprotein + glutaryl-CoA(5-)  (intracellular)
   Genes: AMES_2241 or AMES_6279 or AMES_6375
   KEGG R02488

6. Glutaryl-CoA:dihydrolipoamide S-succinyltransferase, EC 2.3.1.61
   dihydrolipoylprotein + glutaryl-CoA(5-) <=> CoA + [Dihydrolipoyllysine-residue succinyltransferase] S-glutaryldihydrolipoyllysine  (intracellular)
   Genes: AMES_2148
   KEGG R02571

7. L-lysine,NADPH:oxygen oxidoreductase (6-hydroxylating), EC 1.14.13.59
   H2O + N(6)-hydroxy-L-lysine zwitterion + NADP(+) <=> dioxygen + NADPH + L-lysinium(1+)  (intracellular)
   Genes: AMES_2665
   KEGG R00448

Subsystem: Lysine degradation